C_symbiosum (DriesClose/Validation-PaRMMoSaHN): NAD phosphorylation and transhydrogenation
Organism: an organism or community that the file does not name
6 reactions and 1 gene.

- ATP + NAD → H+ + ADP + NADP in the cytosol. ATP:NAD+ 2'-phosphotransferase (EC 2.7.1.23), encoded by NOEMGP_07460.
- NAD + GTP → H+ + NADP + GDP in the cytosol. NAD kinase (GTP) (EC 2.7.1.23), encoded by NOEMGP_07460.
- NAD + dATP → H+ + NADP + dADP in the cytosol. NAD kinase (dATP) (EC 2.7.1.23), encoded by NOEMGP_07460.
- NAD + dGTP → H+ + NADP + dGDP in the cytosol. NAD kinase (dGTP) (EC 2.7.1.23), encoded by NOEMGP_07460.
- NAD + dCTP → H+ + NADP + dCDP in the cytosol. NAD kinase (dCTP) (EC 2.7.1.23), encoded by NOEMGP_07460.
- NAD + TTP → H+ + NADP + dTDP in the cytosol. NAD kinase (dTTP) (EC 2.7.1.23), encoded by NOEMGP_07460.